Nucleotide sugar metabolism in Streptococcus mutans 14D
Subsystem of AGORA2 Streptococcus mutans 14D, a genome-scale metabolic model of Streptococcus mutans 14D, version 2.01. It holds 4 reactions and 8 genes.

- CDP-3,6-dideoxy-D-glucose ⇌ CDP-3,6-dideoxy-D-mannose in the cytosol. CDP-3,6-dideoxy-D-glucose 2-epimerase, encoded by WP_002292727.1 or SMU92_RS02680.
- dTTP + D-Glucose 1-phosphate + H+ → dTDP-glucose(2-) + Diphosphate in the cytosol. Glucose-1-Phosphate Thymidylyltransferase (EC 2.7.7.24), encoded by SMU92_RS02775 or WP_002303271.1.
- dTDP-glucose(2-) → dTDP-4-dehydro-6-deoxy-alpha-D-glucose(2-) + H2O in the cytosol. DTDPglucose 4, 6-Dehydratase (EC 4.2.1.46), encoded by SMU92_RS02765 or WP_002273831.1.
- ATP + alpha-D-Ribose 5-phosphate ⇌ ADP + H+ + D-Ribose 1,5-bisphosphate in the cytosol. ATP:D-ribose-5-phosphate 1-phosphotransferase, encoded by WP_002262254.1 or SMU92_RS08870.